BiGGr 562_46728: Metabolite Repair
Organism: Escherichia coli (genome 562.46728)
8 reactions and 2 genes.
The model file names no subsystems; reactions are grouped by the subsystem or pathway that their identifiers have in BiGG, VMH, KEGG or MetaCyc, so a group may be only a fragment of its pathway.

1. NADPHX dehydratase
   ADP(3-) + (S)-NADPHX(4-) → adenosine 5'-monophosphate(2-) + hydron + NADPH(4-) + phosphate  (cytosol)
   Genes: OHIPCCOO_04897

2. NADPH hydratase
   H2O + NADPH(4-) → (R)-NADPHX(4-)  (cytosol)
   Genes: OHIPCCOO_02301

3. NADPHX epimerase
   (R)-NADPHX(4-) ⇌ (S)-NADPHX(4-)  (cytosol)
   Genes: OHIPCCOO_04897

4. NADPH hydratase
   H2O + NADPH(4-) → (S)-NADPHX(4-)  (cytosol)
   Genes: OHIPCCOO_02301

5. NADH hydratase
   H2O + NADH(2-) → (R)-NADHX(2-)  (cytosol)
   Genes: OHIPCCOO_02301

6. NADHX epimerase
   (S)-NADHX(2-) ⇌ (R)-NADHX(2-)  (cytosol)
   Genes: OHIPCCOO_04897

7. NADHX dehydratase
   ADP(3-) + (S)-NADHX(2-) → adenosine 5'-monophosphate(2-) + hydron + NADH(2-) + phosphate  (cytosol)
   Genes: OHIPCCOO_04897

8. NADH hydratase
   H2O + NADH(2-) → (S)-NADHX(2-)  (cytosol)
   Genes: OHIPCCOO_02301